One subsystem of draftMeliloti (diCenzo-GC/Tn-Core), a genome-scale metabolic model of an organism or community that the file does not name: 117 reactions and 242 genes (part 1 of 2).
The model file names no subsystems; reactions are grouped by the subsystem or pathway that their identifiers have in BiGG, VMH, KEGG or MetaCyc, so a group may be only a fragment of its pathway.

- H+ [extracellular space] + Fumarate [extracellular space] <-> H+ [cytosol] + Fumarate [cytosol]. Transport of dicarboxylates extracellular (EC 2.A.56.-.-), encoded by smb21438 or smc00265 or smb20320 or sma0252 or smc00271 or smb20442 or smb20036 or smc04289 or smb21353 or smb20374. PROTEIN_ASSOCIATION:(smb21438 or smc00265 or smb20320 or sma0252 or smc00271 or smb20442 or smb20036 or smc04289 or smb21353 or smb20374)
- 2 H+ [extracellular space] + Fumarate [extracellular space] <-> 2 H+ [cytosol] + Fumarate [cytosol]. Fumarate transport via proton symport (2 H), encoded by smb20611. PROTEIN_ASSOCIATION:smb20611
- H+ [extracellular space] + Nitrite [extracellular space] <-> H+ [cytosol] + Nitrite [cytosol]. nitrite transport in via proton symport reversible, encoded by smb20436. PROTEIN_ASSOCIATION:smb20436
- 2 H+ [cytosol] + Menaquinol 8 [cytosol] + Nitrate [cytosol] <-> H2O [cytosol] + 2 H+ [extracellular space] + Nitrite [cytosol] + Menaquinone 8 [cytosol]. Nitrate reductase (Menaquinol-8), encoded by smb20984 or smb20986 or sma1236. PROTEIN_ASSOCIATION:(smb20984 or smb20986 or sma1236)
- 2 H+ [cytosol] + H2 [cytosol] + Ubiquinone-8 [cytosol] -> 2 H+ [extracellular space] + Ubiquinol-8 [cytosol]. hydrogenase (ubiquinone-8: 2 protons) (EC 1.18.99.1), encoded by unknown genes and smc02255 and unknown genes. PROTEIN_ASSOCIATION:(Unknown and Unknown and Unknown and Unknown and Unknown and Unknown and Unknown and smc02255 and Unknown and Unknown)
- H+ [extracellular space] + Succinate [extracellular space] <-> H+ [cytosol] + Succinate [cytosol]. Transport of succinate extracellular (EC 2.A.56.-.-), encoded by smc00271 or sma0252 or smb20442 or smc00265 or smb20320 or smb21438 or smb20374 or smc04289 or smb21353 or smb20036. PROTEIN_ASSOCIATION:(smc00271 or sma0252 or smb20442 or smc00265 or smb20320 or smb21438 or smb20374 or smc04289 or smb21353 or smb20036)
- 2 H+ [extracellular space] + Succinate [extracellular space] <-> 2 H+ [cytosol] + Succinate [cytosol]. succinate transport via proton symport (2 H), encoded by smb20611. PROTEIN_ASSOCIATION:smb20611
- ATP [cytosol] + H2O [cytosol] + L-methionine R-oxide [extracellular space] -> H+ [cytosol] + ADP [cytosol] + Phosphate [cytosol] + L-methionine R-oxide [cytosol]. L-methionine R-oxide transport via ABC system, encoded by smc03158 and smc02661 and (smc04236 or smc03157). PROTEIN_ASSOCIATION:(smc03158 and smc02661 and (smc04236 or smc03157))
- ATP [cytosol] + H2O [cytosol] + Pb [cytosol] -> H+ [cytosol] + ADP [cytosol] + Phosphate [cytosol] + Pb [extracellular space]. Lead (Pb+2) ABC transporter, encoded by smb21578 or sma1163 or sma1087 or smc04128 or sma1013. PROTEIN_ASSOCIATION:(smb21578 or sma1163 or sma1087 or smc04128 or sma1013)
- ATP [cytosol] + H2O [cytosol] + Xylose [extracellular space] -> H+ [cytosol] + ADP [cytosol] + Phosphate [cytosol] + Xylose [cytosol]. D xylose transport via ABC system, encoded by (smb20904 or smc03159 or sma0270 or smb20718) and (smc02452 or smb20903 or smb20719 or sma0271) and (smc02338 or smb20902 or sma0273 or smb20720). PROTEIN_ASSOCIATION:((smb20904 or smc03159 or sma0270 or smb20718) and (smc02452 or smb20903 or smb20719 or sma0271) and (smc02338 or smb20902 or sma0273 or smb20720))
- ATP [cytosol] + H2O [cytosol] + L-alanylglycine [extracellular space] -> H+ [cytosol] + ADP [cytosol] + Phosphate [cytosol] + L-alanylglycine [cytosol]. oligopeptide transporting ATPase (EC 3.6.3.23, 3.A.1.5.-), encoded by smb21198 or (sma0302 or smc01525 or smc00786) or smb21196. PROTEIN_ASSOCIATION:(smb21198 or (sma0302 or smc01525 or smc00786) or smb21196)
- ATP [cytosol] + H2O [cytosol] + ala-L-Thr-L [extracellular space] -> H+ [cytosol] + ADP [cytosol] + Phosphate [cytosol] + ala-L-Thr-L [cytosol]. Dipeptide transport via ABC system (ala-thr) (EC 3.A.1.5.-), encoded by smb21198 or (smc01525 or smc00786 or sma0302) or smb21196. PROTEIN_ASSOCIATION:(smb21198 or (smc01525 or smc00786 or sma0302) or smb21196)
- PPi [cytosol] + H+ [cytosol] -> H+ [extracellular space] + PPi [extracellular space]. phosphate ABC transporter permease protein, encoded by smc00827 or smc02861. PROTEIN_ASSOCIATION:(smc00827 or smc02861)
- ATP [cytosol] + H2O [cytosol] + ala-L-glu-L [extracellular space] -> H+ [cytosol] + ADP [cytosol] + Phosphate [cytosol] + ala-L-glu-L [cytosol]. Dipeptide transport via ABC system (ala-glu) (EC 3.A.1.5.-), encoded by smb21198 or (sma0302 or smc00786 or smc01525) or smb21196. PROTEIN_ASSOCIATION:(smb21198 or (sma0302 or smc00786 or smc01525) or smb21196)
- ATP [cytosol] + H2O [cytosol] + Cd2+ [cytosol] -> H+ [cytosol] + ADP [cytosol] + Phosphate [cytosol] + Cd2+ [extracellular space]. Cadmium translocating P type ATPase (EC 3.6.3.3, 3.6.3.46, 3.A.3.-.-), encoded by sma1087 or sma1163 or smb21578 or sma1013 or smc04128. PROTEIN_ASSOCIATION:(sma1087 or sma1163 or smb21578 or sma1013 or smc04128)
- H+ [extracellular space] + Cd2+ [cytosol] + K+ [extracellular space] <-> H+ [cytosol] + Cd2+ [extracellular space] + K+ [cytosol]. cadminum transport out via antiport, encoded by smc04167. PROTEIN_ASSOCIATION:smc04167
- ATP [cytosol] + H2O [cytosol] + Cbl [extracellular space] -> H+ [cytosol] + ADP [cytosol] + Phosphate [cytosol] + Cbl [cytosol]. Cob(1)alamin transport via ABC system (EC 3.6.3.33), encoded by unknown genes and sma1741 and unknown gene. PROTEIN_ASSOCIATION:(Unknown and Unknown and sma1741 and Unknown)
- ATP [cytosol] + H2O [cytosol] + Glycerol-3-phosphate [extracellular space] -> H+ [cytosol] + ADP [cytosol] + Phosphate [cytosol] + Glycerol-3-phosphate [cytosol]. ATP phosphohydrolase glycerol 3 phosphate importing (EC 3.6.3.20, 7.6.2.j), encoded by smb20419 or smb20416 or (smb21219 or smb20418) or (smb20417 or smc02514). PROTEIN_ASSOCIATION:(smb20419 or smb20416 or (smb21219 or smb20418) or (smb20417 or smc02514))
- H2O [cytosol] -> H2O [extracellular space]. H2Ot5, encoded by unknown gene. PROTEIN_ASSOCIATION:Unknown
- H+ [extracellular space] + Ca2+ [cytosol] <-> H+ [cytosol] + Ca2+ [extracellular space]. calcium transport in/out via proton antiporter (EC 2.A.19.-.-), encoded by smc02224. PROTEIN_ASSOCIATION:smc02224
- 2 H+ [extracellular space] + NADH [cytosol] + NADP [cytosol] <-> 2 H+ [cytosol] + NAD [cytosol] + NADPH [cytosol]. NAD(P) transhydrogenase (EC 1.6.1.1), encoded by (smc03938 and (smc03950 or smc03939)) or smc00300. PROTEIN_ASSOCIATION:((smc03938 and (smc03950 or smc03939)) or smc00300)
- ATP [cytosol] + H2O [cytosol] + L-Leucine [extracellular space] -> H+ [cytosol] + ADP [cytosol] + Phosphate [cytosol] + L-Leucine [cytosol]. nonpolar amino acid transporting ATPase (EC 3.6.3.22), encoded by (smc01948 or smc03119) or (smc01946 or smc00078 or smc00513) or (smc03117 or smc01950) or smc01949 or (smb20787 or smc01951 or smc02359). PROTEIN_ASSOCIATION:((smc01948 or smc03119) or (smc01946 or smc00078 or smc00513) or (smc03117 or smc01950) or smc01949 or (smb20787 or smc01951 or smc02359))
- ATP [cytosol] + H2O [cytosol] + Cys-Gly [extracellular space] -> H+ [cytosol] + ADP [cytosol] + Phosphate [cytosol] + Cys-Gly [cytosol]. oligopeptide transporting ATPase (EC 3.6.3.23, 3.A.1.5.-), encoded by smb21198 or (smc00786 or smc01525 or sma0302) or smb21196. PROTEIN_ASSOCIATION:(smb21198 or (smc00786 or smc01525 or sma0302) or smb21196)
- NH3 [extracellular space] <-> NH3 [cytosol]. Ammonia transport via diffusion, encoded by smc03807. PROTEIN_ASSOCIATION:smc03807
- Ornithine [cytosol] + L-Arginine [extracellular space] <-> L-Arginine [cytosol] + Ornithine [extracellular space]. arginine/ornithine antiporter, encoded by sma1667 or sma1668. PROTEIN_ASSOCIATION:(sma1667 or sma1668)
- ATP [cytosol] + H2O [cytosol] + hexanesulfonate [extracellular space] -> H+ [cytosol] + ADP [cytosol] + Phosphate [cytosol] + hexanesulfonate [cytosol]. hexanesulfonate transport via ABC system, encoded by unknown genes and smb20569. PROTEIN_ASSOCIATION:(Unknown and Unknown and smb20569)
- ATP [cytosol] + H2O [cytosol] + Gly-Met [extracellular space] -> H+ [cytosol] + ADP [cytosol] + Phosphate [cytosol] + Gly-Met [cytosol]. oligopeptide transporting ATPase (EC 3.6.3.23, 3.A.1.5.-), encoded by smb21198 or (smc01525 or smc00786 or sma0302) or smb21196. PROTEIN_ASSOCIATION:(smb21198 or (smc01525 or smc00786 or sma0302) or smb21196)
- ATP [cytosol] + H2O [cytosol] + Phosphate [extracellular space] <-> H+ [cytosol] + ADP [cytosol] + 2 Phosphate [cytosol]. phosphate transporting ATPase (EC 3.6.3.27, 3.A.1.7.-, 7.3.2.1), encoded by (smc02145 or smc02144) and smc02142 and smc02146 and smc02143. PROTEIN_ASSOCIATION:((smc02145 or smc02144) and smc02142 and smc02146 and smc02143)
- ATP [cytosol] + H2O [cytosol] + L-Methionine [extracellular space] -> H+ [cytosol] + ADP [cytosol] + Phosphate [cytosol] + L-Methionine [cytosol]. nonpolar amino acid transporting ATPase (EC 3.6.3.22), encoded by smc03158 and (smc03157 or smc04236) and smc02661. PROTEIN_ASSOCIATION:(smc03158 and (smc03157 or smc04236) and smc02661)
- 2.5 H+ [cytosol] + 0.5 O2 [cytosol] + Ubiquinol-8 [cytosol] -> H2O [cytosol] + 2.5 H+ [extracellular space] + Ubiquinone-8 [cytosol]. cytochrome oxidase bo3 (ubiquinol-8: 2.5 protons), encoded by smb21487 or smb21489 or smb22024 or smb21488 or (smc02254 and smc02255) or (smc02463 and unknown genes and smc00187 and unknown gene and smc00188 and unknown genes. PROTEIN_ASSOCIATION:(smb21487 or smb21489 or smb22024 or smb21488 or (smc02254 and smc02255) or (smc02463 and Unknown and Unknown and Unknown and Unknown) or (Unknown and Unknown and Unknown and Unknown and Unknown and smc00187 and Unknown and smc00188 and Unknown and Unknown))
- ATP [cytosol] + H2O [cytosol] + L-Histidine [extracellular space] -> H+ [cytosol] + ADP [cytosol] + Phosphate [cytosol] + L-Histidine [cytosol]. ATP phosphohydrolase polar amino acid importing (EC 3.6.3.21), encoded by smc00670. PROTEIN_ASSOCIATION:smc00670
- ATP [cytosol] + H2O [cytosol] + ala-L-asp-L [extracellular space] -> H+ [cytosol] + ADP [cytosol] + Phosphate [cytosol] + ala-L-asp-L [cytosol]. oligopeptide transporting ATPase (EC 3.6.3.23, 3.A.1.5.-), encoded by smb21198 or (sma0302 or smc00786 or smc01525) or smb21196. PROTEIN_ASSOCIATION:(smb21198 or (sma0302 or smc00786 or smc01525) or smb21196)
- ATP [cytosol] + H2O [cytosol] + ethanesulfonate [extracellular space] -> H+ [cytosol] + ADP [cytosol] + Phosphate [cytosol] + ethanesulfonate [cytosol]. ethanesulfonate transport via ABC system, encoded by unknown genes and smb20569. PROTEIN_ASSOCIATION:(Unknown and Unknown and smb20569)
- ATP [cytosol] + H2O [cytosol] + Taurine [extracellular space] -> H+ [cytosol] + ADP [cytosol] + Phosphate [cytosol] + Taurine [cytosol]. ATP phosphohydrolase taurine importing (EC 3.6.3.36, 3.A.1.17.-), encoded by (smb20569 and unknown genes or (smc02346 or smb21527) or smb21526 or smb21528. PROTEIN_ASSOCIATION:((smb20569 and Unknown and Unknown) or (smc02346 or smb21527) or smb21526 or smb21528)
- ATP [cytosol] + H2O [cytosol] + Gly-Phe [extracellular space] -> H+ [cytosol] + ADP [cytosol] + Phosphate [cytosol] + Gly-Phe [cytosol]. Gly-Phe ABC transporters (EC 3.A.1.5.-), encoded by smb21198 or (sma0302 or smc00786 or smc01525) or smb21196. PROTEIN_ASSOCIATION:(smb21198 or (sma0302 or smc00786 or smc01525) or smb21196)
- ATP [cytosol] + H2O [cytosol] + Spermidine [extracellular space] -> H+ [cytosol] + ADP [cytosol] + Phosphate [cytosol] + Spermidine [cytosol]. spermidine transport via ABC system (EC 3.6.3.31), encoded by (smc01655 or smb21275 or smc01634 or smb20282) and (smc01653 or smb20281 or smc01631) and (smc00771 or smc04393) and (smb20381 or smc00773) and (smb20283 or sma1753 or smc01633 or smc01654 or smb21274) and (smb21273 or smb20284 or smc01632 or smc01652) and (smb20382 or smc00772). PROTEIN_ASSOCIATION:((smc01655 or smb21275 or smc01634 or smb20282) and (smc01653 or smb20281 or smc01631) and (smc00771 or smc04393) and (smb20381 or smc00773) and (smb20283 or sma1753 or smc01633 or smc01654 or smb21274) and (smb21273 or smb20284 or smc01632 or smc01652) and (smb20382 or smc00772))
- ATP [cytosol] + H2O [cytosol] + D-Methionine [extracellular space] -> H+ [cytosol] + ADP [cytosol] + Phosphate [cytosol] + D-Methionine [cytosol]. D methionine transport via ABC system (EC 7.4.2.j), encoded by smc03158 and (smc04236 or smc03157) and smc02661. PROTEIN_ASSOCIATION:(smc03158 and (smc04236 or smc03157) and smc02661)
- 3 H+ [cytosol] + Ubiquinone-8 [cytosol] + Formate [cytosol] -> 2 H+ [extracellular space] + CO2 [cytosol] + Ubiquinol-8 [cytosol]. formate dehydrogenase (quinone-8: 2 protons) (EC 1.2.2.1), encoded by unknown gene and sma0002 and unknown genes and sma0005 and sma0007. PROTEIN_ASSOCIATION:(Unknown and sma0002 and Unknown and Unknown and Unknown and sma0005 and sma0007)
- ATP [cytosol] + H2O [cytosol] + Gly-Cys [extracellular space] -> H+ [cytosol] + ADP [cytosol] + Phosphate [cytosol] + Gly-Cys [cytosol]. Gly-Cys ABC transporters (EC 3.A.1.5.-), encoded by smb21198 or (sma0302 or smc00786 or smc01525) or smb21196. PROTEIN_ASSOCIATION:(smb21198 or (sma0302 or smc00786 or smc01525) or smb21196)
- ATP [cytosol] + H2O [cytosol] + Putrescine [extracellular space] -> H+ [cytosol] + ADP [cytosol] + Phosphate [cytosol] + Putrescine [cytosol]. putrescine transport via ABC system (EC 3.6.3.31), encoded by (smc01655 or smc01634 or smb21275 or smb20282) and (smc04393 or smc00771) and (smc00773 or smb20381) and (smc01653 or smc01631 or smb20281) and (smb20382 or smc00772) and (smc01652 or smb21273 or smc01632 or smb20284) and (smc01633 or sma1753 or smb20283 or smb21274 or smc01654). PROTEIN_ASSOCIATION:((smc01655 or smc01634 or smb21275 or smb20282) and (smc04393 or smc00771) and (smc00773 or smb20381) and (smc01653 or smc01631 or smb20281) and (smb20382 or smc00772) and (smc01652 or smb21273 or smc01632 or smb20284) and (smc01633 or sma1753 or smb20283 or smb21274 or smc01654))
- H+ [extracellular space] + XAN [extracellular space] <-> H+ [cytosol] + XAN [cytosol]. Xanthine ion-coupled transport (EC 2.A.40.-.-), encoded by smb20134. PROTEIN_ASSOCIATION:smb20134
- 4.5 H+ [cytosol] + NADH [cytosol] + Ubiquinone-8 [cytosol] <-> 3.5 H+ [extracellular space] + NAD [cytosol] + Ubiquinol-8 [cytosol]. NADH dehydrogenase (ubiquinone-8 & 3.5 protons) (EC 1.6.5.3), encoded by (sma1519 or smc01922) and (sma1536 or smc01926) and (sma1533 or smc01912) and (smc01925 or sma1541) and (sma1531 or smc01914) and (sma1535 or smc01927) and (smc01919 or sma1526 or smc01917) and (sma1544 or smc01924) and (smc01920 or sma1523) and (smc01918 or sma1525) and (sma1532 or smc01913) and (smc01921 or sma1516) and (smc01915 or sma1529) and (sma1545 or smc01923). PROTEIN_ASSOCIATION:((sma1519 or smc01922) and (sma1536 or smc01926) and (sma1533 or smc01912) and (smc01925 or sma1541) and (sma1531 or smc01914) and (sma1535 or smc01927) and (smc01919 or sma1526 or smc01917) and (sma1544 or smc01924) and (smc01920 or sma1523) and (smc01918 or sma1525) and (sma1532 or smc01913) and (smc01921 or sma1516) and (smc01915 or sma1529) and (sma1545 or smc01923))
- ATP [cytosol] + H2O [cytosol] + Gly-Gln [extracellular space] -> H+ [cytosol] + ADP [cytosol] + Phosphate [cytosol] + Gly-Gln [cytosol]. oligopeptide transporting ATPase (EC 3.6.3.23, 3.A.1.5.-), encoded by smb21198 or (sma0302 or smc00786 or smc01525) or smb21196. PROTEIN_ASSOCIATION:(smb21198 or (sma0302 or smc00786 or smc01525) or smb21196)
- H+ [extracellular space] + Allantoin [extracellular space] <-> H+ [cytosol] + Allantoin [cytosol]. allantoin transport in via proton symport, encoded by smc00922. PROTEIN_ASSOCIATION:smc00922
- H+ [extracellular space] + Phenylpropanoate [extracellular space] <-> H+ [cytosol] + Phenylpropanoate [cytosol]. 3-phenylpropionate transport via proton symport, reversible, encoded by smc00172. PROTEIN_ASSOCIATION:smc00172
- ATP [cytosol] + H2O [cytosol] + L-Arabinose [extracellular space] -> H+ [cytosol] + ADP [cytosol] + Phosphate [cytosol] + L-Arabinose [cytosol]. L arabinose transport via ABC system, encoded by (smc02471 and unknown genes or (smb20508 or smb20895). PROTEIN_ASSOCIATION:((smc02471 and Unknown and Unknown) or (smb20508 or smb20895))
- ATP [cytosol] + H2O [cytosol] + Amylotriose [extracellular space] -> H+ [cytosol] + ADP [cytosol] + Phosphate [cytosol] + Amylotriose [cytosol]. ATP phosphohydrolase disaccharide importing (EC 3.6.3.18), encoded by (smb20325 or smb21461 or smb21103) and (smb21105 or smb21458 or smb20327 or smb20658) and (smb21459 or smb20326 or smb20659 or smb21104) and (smb20661 or smb21152 or smb20328 or smb21216 or smb21106 or smb21460). PROTEIN_ASSOCIATION:((smb20325 or smb21461 or smb21103) and (smb21105 or smb21458 or smb20327 or smb20658) and (smb21459 or smb20326 or smb20659 or smb21104) and (smb20661 or smb21152 or smb20328 or smb21216 or smb21106 or smb21460))
- ATP [cytosol] + H2O [cytosol] + Vitamin B12r [extracellular space] -> H+ [cytosol] + ADP [cytosol] + Phosphate [cytosol] + Vitamin B12r [cytosol]. ATP phosphohydrolase vitamin B12 importing (EC 3.6.3.33), encoded by unknown gene and sma1741 and unknown gene. PROTEIN_ASSOCIATION:(Unknown and sma1741 and Unknown)
- H+ [extracellular space] + Cytosine [extracellular space] <-> H+ [cytosol] + Cytosine [cytosol]. cytosine transport in via proton symport, encoded by smc00922. PROTEIN_ASSOCIATION:smc00922
- ATP [cytosol] + H2O [cytosol] + K+ [extracellular space] -> H+ [cytosol] + ADP [cytosol] + Phosphate [cytosol] + K+ [cytosol]. K plus importing ATPase (EC 3.6.3.10, 3.6.3.12, 7.2.2.d), encoded by sma2331 or sma2333 or sma2329. PROTEIN_ASSOCIATION:(sma2331 or sma2333 or sma2329)
- H+ [extracellular space] + Thiamin [extracellular space] <-> H+ [cytosol] + Thiamin [cytosol]. Thiamine transporter, encoded by smc00922. PROTEIN_ASSOCIATION:smc00922
- ATP [cytosol] + H2O [cytosol] + Thyminose [extracellular space] -> H+ [cytosol] + ADP [cytosol] + Phosphate [cytosol] + Thyminose [cytosol]. monosaccharide transporting ATPase (EC 3.6.3.17), encoded by (smb20507 or smb20503) and (smb20349 or smb20316) and unknown gene and (smb20315 or sma0197 or smb20352 or smb20502 or smb21342 or sma0198 or smb20672). PROTEIN_ASSOCIATION:((smb20507 or smb20503) and (smb20349 or smb20316) and Unknown and (smb20315 or sma0197 or smb20352 or smb20502 or smb21342 or sma0198 or smb20672))
- ATP [cytosol] + H2O [cytosol] + Maltose [extracellular space] -> H+ [cytosol] + ADP [cytosol] + Phosphate [cytosol] + Maltose [cytosol]. Maltose-ABC transport (EC 3.6.3.18, 3.6.3.19, 3.A.1.1.-), encoded by (smb21152 or smb20661 or smb21216 or smb20328 or smb21106 or smb21460) or (unknown gene and smc02471 and unknown gene) or ((smb20325 or smb21461 or smb21103) and (smb20327 or smb20658 or smb21458 or smb21105) and (smb21104 or smb21459 or smb20326 or smb20659)). PROTEIN_ASSOCIATION:((smb21152 or smb20661 or smb21216 or smb20328 or smb21106 or smb21460) or (Unknown and smc02471 and Unknown) or ((smb20325 or smb21461 or smb21103) and (smb20327 or smb20658 or smb21458 or smb21105) and (smb21104 or smb21459 or smb20326 or smb20659)))

Subsystem: Transport